Alternate Carbon and Nitrogen source, Ectoine Metabolism in Pseudomonas putida KT2440
Subsystem of iJN1463_naringenin_corrected (SBGlab/introduccion_a_FLYCOP), a genome-scale metabolic model of Pseudomonas putida KT2440. It holds 4 reactions and 6 genes.
The model file names no subsystems; reactions are grouped by the subsystem or pathway that their identifiers have in BiGG, VMH, KEGG or MetaCyc, so a group may be only a fragment of its pathway.

1. Ectoine hydrolase
   L Ectoine + H2O -> N alpha AcetylL 2 4 diaminobutyrate  (cytosol)
   Genes: PP_4432

2. N acetyl diamonbutyric acid acylase
   N alpha AcetylL 2 4 diaminobutyrate + H2O -> L-2,4-Diaminobutanoate + Acetate + H+  (cytosol)
   Genes: PP_4423

3. DABA aminotransferase
   L-2,4-Diaminobutanoate + 2-Oxoglutarate + H+ <-> L-Aspartate 4-semialdehyde + L-Glutamate  (cytosol)
   Genes: PP_2800 or PP_4223 or PP_4421

4. L aspartate semialdehyde dehydrogenase  NADP
   L-Aspartate 4-semialdehyde + H2O + Nicotinamide adenine dinucleotide phosphate -> L-Aspartate + 2 H+ + Nicotinamide adenine dinucleotide phosphate - reduced  (cytosol)
   Genes: PP_4422